KBase model GCF_000014045.1: D-Alanine metabolism
Organism: Roseobacter denitrificans OCh 114
3 reactions and 2 genes.
The model file names no subsystems; reactions are grouped by the subsystem or pathway that their identifiers have in BiGG, VMH, KEGG or MetaCyc, so a group may be only a fragment of its pathway.

reaction | equation | compartment | EC | gene rule | PMID
alanine racemase | L-Alanine ⇌ D-Alanine | cytosol | 5.1.1.1 | RD1_RS14875 | -
D-Alanine:2-oxoglutarate aminotransferase | 2-Oxoglutarate + D-Alanine ⇌ Pyruvate + D-Glutamate | cytosol | 2.6.1.21 | RD1_RS04625 | -
D-AlanineD-Alanine ligase (ADP-forming) | ATP + 2 D-Alanine → ADP + Phosphate + H+ + Ala-Ala | cytosol | 6.3.2.4 | - | -